Fatty acid biosynthesis in Megamonas hypermegale ART12/1
Subsystem of 657316.3 (emmamglass/Bacterial_Pathogens_GENRE_Database), a genome-scale metabolic model of Megamonas hypermegale ART12/1. It holds 35 reactions and 15 genes.
The model file names no subsystems; reactions are grouped by the subsystem or pathway that their identifiers have in BiGG, VMH, KEGG or MetaCyc, so a group may be only a fragment of its pathway.
The model names genes by KEGG entries, such as dwd:DSCW_59070. These are probably homologs, not this organism's own genes.

1. (3R)-3-Hydroxypalmitoyl-[acyl-carrier-protein]:NADP+ oxidoreductase, EC 1.1.1.100, 2.3.1.85, 2.3.1.86
   R-3-hydroxypalmitoyl-acyl-carrierprotein- + NADP + 2 H+ ⇌ 3-oxohexadecanoyl-acp + NADPH  (cytosol)
   Genes: dwd:DSCW_59070 or dtn:DTL3_0528 or mhg:MHY_17600

2. 3-oxoacyl-[acyl-carrier-protein] synthase, EC 2.3.1.179, 2.3.1.180, 2.3.1.41
   Myristoyl-ACP + Malonyl-acyl-carrierprotein- ⇌ CO2 + 3-oxohexadecanoyl-acp + ACP  (cytosol)
   Genes: mfun:GXM21_03115

3. FabD, EC 2.3.1.39, 2.3.1.85, 2.3.1.86
   Malonyl-CoA + ACP + H+ ⇌ CoA + Malonyl-acyl-carrierprotein-  (cytosol)
   Genes: mfun:GXM21_03095 or mhg:MHY_17620

4. 3-oxo-hexanoyl-[acyl-carrier protein] synthase, EC 2.3.1.179, 2.3.1.180, 2.3.1.41
   Butyryl-ACP + Malonyl-acyl-carrierprotein- ⇌ CO2 + 3-Oxohexanoyl-[acp] + ACP  (cytosol)
   Genes: mfun:GXM21_03115

5. 3-Hydroxyhexanoyl-[Acyl-Carrier Protein] Reductase, EC 1.1.1.100, 2.3.1.85, 2.3.1.86
   D-3-Hydroxyhexanoyl-[acp] + NADP ⇌ 3-Oxohexanoyl-[acp] + NADPH  (cytosol)
   Genes: dwd:DSCW_59070 or dtn:DTL3_0528 or mhg:MHY_17600

6. 3-oxo-decanoyl-[acyl-carrier protein] synthase, EC 2.3.1.179, 2.3.1.180, 2.3.1.41
   Octanoyl-ACP + Malonyl-acyl-carrierprotein- ⇌ CO2 + 3-oxodecanoyl-acp + ACP  (cytosol)
   Genes: mfun:GXM21_03115

7. (3R)-3-Hydroxydecanoyl-[acyl-carrier-protein]:NADP+ oxidoreductase, EC 1.1.1.100, 2.3.1.85, 2.3.1.86
   (R)-3-Hydroxydecanoyl-[acyl-carrier protein] + NADP ⇌ 3-oxodecanoyl-acp + NADPH + H+  (cytosol)
   Genes: dwd:DSCW_59070 or dtn:DTL3_0528 or mhg:MHY_17600

8. Beta-Ketoacyl-Acp Synthetase, EC 2.3.1.179, 2.3.1.180, 2.3.1.41
   Dodecanoyl-ACP + Malonyl-acyl-carrierprotein- ⇌ CO2 + 3-oxotetradecanoyl-acp + ACP  (cytosol)
   Genes: mfun:GXM21_03115

9. 3-Oxo-Meristoyl-[Acyl-Carrier Protein] Reductase, EC 1.1.1.100, 2.3.1.85, 2.3.1.86
   HMA + NADP ⇌ 3-oxotetradecanoyl-acp + NADPH  (cytosol)
   Genes: dwd:DSCW_59070 or dtn:DTL3_0528 or mhg:MHY_17600

10. 3-oxo-octanoyl-[acyl-carrier protein] synthase, EC 2.3.1.179, 2.3.1.180, 2.3.1.41
   H+ + Hexanoyl-ACP + Malonyl-acyl-carrierprotein- ⇌ CO2 + 3-oxooctanoyl-acp + ACP  (cytosol)
   Genes: mfun:GXM21_03115

11. (3R)-3-Hydroxyoctanoyl-[acyl-carrier-protein]:NADP+ oxidoreductase, EC 1.1.1.100, 2.3.1.85, 2.3.1.86
   (R)-3-Hydroxyoctanoyl-[acyl-carrier protein] + NADP ⇌ 3-oxooctanoyl-acp + NADPH + H+  (cytosol)
   Genes: dwd:DSCW_59070 or dtn:DTL3_0528 or mhg:MHY_17600

12. Acetoacetyl-[Acyl-Carrier Protein] Synthase, EC 2.3.1.179, 2.3.1.180, 2.3.1.41
   Acetyl-ACP + Malonyl-acyl-carrierprotein- ⇌ CO2 + Acetoacetyl-ACP + ACP  (cytosol)
   Genes: mfun:GXM21_03115

13. (3R)-3-Hydroxybutanoyl-[acyl-carrier protein]:NADP+ oxidoreductase, EC 1.1.1.100, 2.3.1.85, 2.3.1.86
   (R)-3-Hydroxybutanoyl-[acyl-carrier protein] + NADP ⇌ Acetoacetyl-ACP + NADPH  (cytosol)
   Genes: dwd:DSCW_59070 or dtn:DTL3_0528 or mhg:MHY_17600

14. 3-oxo-dodecanoyl-[acyl-carrier protein] synthase, EC 2.3.1.179, 2.3.1.180, 2.3.1.41
   Decanoyl-ACP + Malonyl-acyl-carrierprotein- ⇌ CO2 + 3-oxododecanoyl-acp + ACP  (cytosol)
   Genes: mfun:GXM21_03115

15. 3-Oxo-Dodecanoyl-[Acyl-Carrier Protein] Reductase, EC 1.1.1.100, 2.3.1.85, 2.3.1.86
   D-3-Hydroxydodecanoyl-[acp] + NADP ⇌ 3-oxododecanoyl-acp + NADPH  (cytosol)
   Genes: dwd:DSCW_59070 or dtn:DTL3_0528 or mhg:MHY_17600

16. 3-Oxoacyl-[Acyl-Carrier-Protein] Synthase Homolog, EC 2.3.1.-, 2.3.1.179, 2.3.1.41
   H+ + hexadecanoyl-acp + Malonyl-acyl-carrierprotein- ⇌ CO2 + ACP + 3-Oxostearoyl-[acp]  (cytosol)
   Genes: mfun:GXM21_03115

17. 3-oxoacyl-[acyl-carrier-protein] reductase, EC 1.1.1.100
   3-Oxostearoyl-[acp] + NADPH + H+ ⇌ 3-Hydroxystearoyl-[acp] + NADP  (cytosol)
   Genes: dwd:DSCW_59070 or dtn:DTL3_0528 or mhg:MHY_17600

18. 3-Hydroxyacyl-Thioester Dehydratase, EC 4.2.1.-
   3-Hydroxystearoyl-[acp] ⇌ H2O + (2E)-Octadecenoyl-[acp]  (cytosol)
   Genes: mhg:MHY_00610

19. Trans-Octadec-2-Enoyl-[Acyl-Carrier-Protein] Reductase, EC 1.3.1.-, 1.3.1.9
   Stearoyl-[acyl-carrier protein] + NAD ⇌ (2E)-Octadecenoyl-[acp] + NADH + H+  (cytosol)
   Genes: mhg:MHY_24090 or mhg:MHY_17630

20. Acyl-Coenzyme A Ligase, EC 6.2.1.3
   Palmitate + ATP + CoA → Palmitoyl-CoA + PPi + AMP + H+  (cytosol)
   Genes: cdy:F3K33_18190 or mhg:MHY_17430 or pchi:PC41400_07750

21. ACCOACr, EC 6.4.1.2
   ATP + Acetyl-CoA + H2CO3 → ADP + Phosphate + H+ + Malonyl-CoA  (cytosol)
   Genes: mhg:MHY_06030

22. 2enoyl-acp reductase (c4:0), EC 1.3.1.9, 2.3.1.86
   Butyryl-ACP + NAD ⇌ But-2-enoyl-[acyl-carrier protein] + NADH + 2 H+  (cytosol)
   Genes: mhg:MHY_09170 or mfun:GXM21_06295 or mhg:MHY_24090 or mhg:MHY_17630

23. Crotonoyl-[Acyl-Carrier-Protein] Hydratase, EC 4.2.1.58
   (R)-3-Hydroxybutanoyl-[acyl-carrier protein] ⇌ H2O + But-2-enoyl-[acyl-carrier protein]  (cytosol)
   Genes: mhg:MHY_00610

24. C-acyltransferase(decarboxylating, oxoacyl- and enoyl-reducing), EC 1.3.1.9, 2.3.1.86
   Myristoyl-ACP + NAD ⇌ (2E)-Tetradecenoyl-[acp] + NADH + 2 H+  (cytosol)
   Genes: mhg:MHY_09170 or mfun:GXM21_06295 or mhg:MHY_24090 or mhg:MHY_17630

25. Fatty-Acid Synthase, EC 2.3.1.85, 2.3.1.86, 4.2.1.59
   HMA ⇌ H2O + (2E)-Tetradecenoyl-[acp]  (cytosol)
   Genes: mhg:MHY_00610

26. Trans Dodec-2-Enoyl-[Acp] Reductase, EC 1.3.1.9, 2.3.1.86
   Dodecanoyl-ACP + NAD ⇌ (2E)-Dodecenoyl-[acp] + NADH + 2 H+  (cytosol)
   Genes: mhg:MHY_09170 or mfun:GXM21_06295 or mhg:MHY_24090 or mhg:MHY_17630

27. Fatty-Acid Synthase, EC 2.3.1.85, 2.3.1.86, 4.2.1.58
   D-3-Hydroxydodecanoyl-[acp] ⇌ H2O + (2E)-Dodecenoyl-[acp]  (cytosol)
   Genes: mhg:MHY_00610

28. 2enoyl-acp reductase (c16:0), EC 1.3.1.9, 2.3.1.86
   hexadecanoyl-acp + NAD ⇌ (2E)-Hexadecenoyl-[acp] + NADH + H+  (cytosol)
   Genes: mhg:MHY_09170 or mfun:GXM21_06295 or mhg:MHY_24090 or mhg:MHY_17630

29. Fatty-Acid Synthase, EC 2.3.1.85, 2.3.1.86, 4.2.1.61
   2 H+ + R-3-hydroxypalmitoyl-acyl-carrierprotein- ⇌ H2O + (2E)-Hexadecenoyl-[acp]  (cytosol)
   Genes: mhg:MHY_00610

30. Trans Oct-2-Enoyl-[Acp] Reductase, EC 1.3.1.9, 2.3.1.86
   Octanoyl-ACP + NAD ⇌ (2E)-Octenoyl-[acp] + NADH + H+  (cytosol)
   Genes: mhg:MHY_09170 or mfun:GXM21_06295 or mhg:MHY_24090 or mhg:MHY_17630

31. Fatty-Acid Synthase, EC 2.3.1.85, 2.3.1.86, 4.2.1.58
   (R)-3-Hydroxyoctanoyl-[acyl-carrier protein] ⇌ H2O + (2E)-Octenoyl-[acp]  (cytosol)
   Genes: mhg:MHY_00610

32. 2enoyl-acp reductase (c10:0), EC 1.3.1.9, 2.3.1.86
   Decanoyl-ACP + NAD ⇌ (2E)-Decenoyl-[acp] + NADH + 2 H+  (cytosol)
   Genes: mhg:MHY_09170 or mfun:GXM21_06295 or mhg:MHY_24090 or mhg:MHY_17630

33. Fatty-Acid Synthase, EC 2.3.1.85, 2.3.1.86, 4.2.1.58
   (R)-3-Hydroxydecanoyl-[acyl-carrier protein] ⇌ H2O + H+ + (2E)-Decenoyl-[acp]  (cytosol)
   Genes: mhg:MHY_00610

34. Trans Hex-2-Enoyl-[Acp]-Reductase, EC 1.3.1.9, 2.3.1.86
   Hexanoyl-ACP + NAD ⇌ (2E)-Hexenoyl-[acp] + NADH + H+  (cytosol)
   Genes: mhg:MHY_09170 or mfun:GXM21_06295 or mhg:MHY_24090 or mhg:MHY_17630

35. Fatty-Acid Synthase, EC 2.3.1.85, 2.3.1.86, 4.2.1.58
   D-3-Hydroxyhexanoyl-[acp] ⇌ H2O + (2E)-Hexenoyl-[acp]  (cytosol)
   Genes: mhg:MHY_00610

Genes: mfun:GXM21_03095, mhg:MHY_17620, dwd:DSCW_59070, dtn:DTL3_0528, mhg:MHY_17600, cdy:F3K33_18190, mhg:MHY_17430, pchi:PC41400_07750, mhg:MHY_06030, mhg:MHY_09170, mfun:GXM21_06295, mhg:MHY_24090, mhg:MHY_17630, mfun:GXM21_03115, mhg:MHY_00610